One subsystem of AGORA2 Escherichia coli DEC4E, a genome-scale metabolic model of Escherichia coli DEC4E, version 2.01: 21 reactions and 24 genes.

1. acetyl-CoA C-acyltransferase (butanoyl-CoA) (r), EC 2.3.1.16
   Acetyl-CoA + Butanoyl-CoA ⇌ 3-Oxohexanoyl-CoA + CoA  (cytosol)
   Genes: (WP_000531969.1 or BC73_RS10130 or WP_000438736.1 or BC73_RS24220) or (BC73_RS24220 or BC73_RS07990 or BC73_RS10130 or WP_000656027.1)
   MetaNetX MNXR343

2. acetyl-CoA C-acyltransferase (hexanoyl-CoA) (r), EC 2.3.1.16
   Acetyl-CoA + Hexanoyl-CoA (n-C6:0CoA) ⇌ 3-Oxooctanoyl-CoA + CoA  (cytosol)
   Genes: BC73_RS24220 or WP_000531969.1 or WP_000438736.1 or BC73_RS10130
   MetaNetX MNXR344

3. acetyl-CoA C-acyltransferase (octanoyl-CoA) (r), EC 2.3.1.16
   Acetyl-CoA + Octanoyl-CoA (n-C8:0CoA) ⇌ 3-Oxodecanoyl-CoA + CoA  (cytosol)
   Genes: WP_000438736.1 or BC73_RS10130 or WP_000531969.1 or BC73_RS24220
   MetaNetX MNXR345

4. acetyl-CoA C-acyltransferase (decanoyl-CoA) (r), EC 2.3.1.16
   Acetyl-CoA + Decanoyl-CoA (n-C10:0CoA) ⇌ 3-Oxododecanoyl-CoA + CoA  (cytosol)
   Genes: BC73_RS24220 or WP_000438736.1 or BC73_RS10130 or WP_000531969.1
   MetaNetX MNXR346

5. acetyl-CoA C-acyltransferase (dodecanoyl-CoA) (r), EC 2.3.1.16
   Acetyl-CoA + Dodecanoyl-CoA (n-C12:0CoA) ⇌ 3-Oxotetradecanoyl-CoA + CoA  (cytosol)
   Genes: BC73_RS24220 or WP_000438736.1 or BC73_RS10130 or WP_000531969.1
   MetaNetX MNXR347

6. acetyl-CoA C-acyltransferase (tetradecanoyl-CoA) (r), EC 2.3.1.16
   Acetyl-CoA + Tetradecanoyl-CoA (n-C14:0CoA) ⇌ 3-oxopalmitoyl-CoA(4-) + CoA  (cytosol)
   Genes: BC73_RS24220 or WP_000531969.1 or WP_000438736.1 or BC73_RS10130
   MetaNetX MNXR348

7. O-Acylcarnitine acylhydrolase
   H2O + O-Acylcarnitine ⇌ R total + L-Carnitine + H+  (cytosol)
   Genes: WP_000815433.1 or BC73_RS20115

8. crotonobetainyl-CoA: carnitine CoA transferase, EC 2.8.3.21
   L-Carnitine + crotonobetainyl-CoA ⇌ L-Carnitinyl-CoA + crotonobetaine  (cytosol)
   Genes: BC73_RS00530
   MetaNetX MNXR94174

9. Butyrobetainyl-CoA conversion to crotonobetainyl-CoA
   gamma-butyrobetainyl-CoA + NAD+ ⇌ crotonobetainyl-CoA + H+ + NADH  (cytosol)

10. Acylcoa Hydrolase, Cis, Cis-11, 14-Eicosadienoyl Coenzyme A
   cis,cis-11,14-eicosadienoyl-CoA + H2O → CoA + Cis,Cis-11,14-Eicosadienoic Acid + H+  (cytosol)
   Genes: BC73_RS22500 or WP_000419031.1 or BC73_RS10985

11. (13Z,16Z)-Docosadi-13,16-enoyl-CoA hydrolase
   (13Z,16Z)-Docosadi-13,16-enoyl-CoA + H2O ⇌ CoA + 13,16-Docosadienoic acid + 2 H+  (cytosol)
   Genes: BC73_RS22500 or WP_000419031.1 or BC73_RS10985

12. fatty-acyl-ACP hydrolase, EC 3.1.2.21
   H2O + Octanoyl-ACP (n-C8:0ACP) → acyl carrier protein + H+ + octanoate (n-C8:0)  (cytosol)
   Genes: BC73_RS22500 or BC73_RS10985 or WP_000419031.1
   MetaNetX MNXR82687

13. Acetyl Coenzyme A Acp Transacylase, EC 2.3.1.38
   acyl carrier protein + Acetyl-CoA ⇌ Acetyl-ACP + CoA  (cytosol)
   Genes: BC73_RS17250 and (BC73_RS17230 or BC73_RS18180)
   MetaNetX MNXR35617

14. fatty-acyl-ACP hydrolase
   Decanoyl-ACP (n-C10:0ACP) + H2O ⇌ acyl carrier protein + caprate + H+  (cytosol)
   Genes: BC73_RS10985 or WP_000419031.1 or BC73_RS22500

15. Malonyl Coenzyme A-Acp Transacylase, EC 2.3.1.85
   acyl carrier protein + Malonyl-CoA ⇌ CoA + Malonyl-[acyl-carrier protein]  (cytosol)
   Genes: BC73_RS28725 or BC73_RS18175 or BC73_RS17245
   MetaNetX MNXR35619

16. (3S)-3-Hydroxyacyl-CoA:NAD+ oxidoreductase
   (S)-3-Hydroxyacyl-CoA + NAD+ ⇌ 3-Oxoacyl-CoA + H+ + NADH  (cytosol)
   Genes: BC73_RS10135 or BC73_RS24225

17. Palmitoyl Coenzyme A Hydrolase, EC 3.1.2.2
   clupanodonyl CoA + H2O → clupanodonic acid + CoA + H+  (cytosol)
   Genes: BC73_RS22500 or WP_000419031.1 or BC73_RS10985

18. Palmitoyl Coenzyme A Hydrolase, EC 3.1.2.2
   11Z,14Z,17Z-Eicosatrienoyl Coenzyme A + H2O → 11,14,17-Eicosatrienoic acid + CoA + H+  (cytosol)
   Genes: WP_000419031.1 or BC73_RS10985 or BC73_RS22500

19. Palmitoyl Coenzyme A Hydrolase, EC 3.1.2.2
   adrenyl coenzyme A + H2O → adrenic acid + CoA + H+  (cytosol)
   Genes: BC73_RS22500 or WP_000419031.1 or BC73_RS10985

20. Palmitoyl-CoA:retinol O-acyltransferase
   O2 + Palmitoyl-CoA (n-C16:0CoA) + All-trans-Retinol → Retinyl Palmitate + CoA + H2O  (cytosol)
   Genes: WP_000582946.1 or BC73_RS10340 or WP_000086716.1

21. (5-Glutamyl)-Peptide:Amino-Acid 5-Glutamyltransferase Arachidonic Acid Metabolism, EC 3.4.19.14
   H2O + leukotriene C4(2-) ⇌ L-glutamate + Leukotriene D4  (cytosol)
   Genes: WP_000568414.1
   MetaNetX MNXR100134

Genes: WP_000531969.1, BC73_RS10130, WP_000438736.1, BC73_RS24220, BC73_RS07990, WP_000656027.1, WP_000815433.1, BC73_RS20115, BC73_RS17250, BC73_RS17230, BC73_RS18180, BC73_RS22500, WP_000419031.1, BC73_RS10985, BC73_RS00530, BC73_RS10135, BC73_RS24225, BC73_RS28725, BC73_RS18175, BC73_RS17245, WP_000582946.1, BC73_RS10340, WP_000086716.1, WP_000568414.1

Subsystem: Fatty acid oxidation